One subsystem of Path2Models BMID000000140530, a genome-scale metabolic model of Bacillus licheniformis (strain DSM 13 / ATCC 14580): 4 reactions and 3 genes.
The model assigns no subsystems; reactions are grouped by the KEGG pathway of their KEGG reaction, so a group may be only a fragment of its pathway. Arrows are two-way because the pipeline did not curate directions.

reaction | equation | compartment | EC | gene rule | PMID
octanoyl-[acp]:sulfur sulfurtransferase | 2 5'-deoxyadenosine + 2 L-methionine zwitterion + Lipoyl-[acp] ⇌ 2 S-adenosyl-L-methionine + 2 a sulfur acceptor + octanoyl-[acyl-carrier protein] | intracellular | 2.8.1.8 | BL02143 | -
protein N6-(octanoyl)lysine:sulfur sulfurtransferase | 2 5'-deoxyadenosine + 2 L-methionine zwitterion + a [lipoyl-carrier protein] N6-lipoyl-L-lysine ⇌ 2 S-adenosyl-L-methionine + Protein N6-(octanoyl)lysine + 2 a sulfur acceptor | intracellular | 2.8.1.8 | BL02143 | -
R07771 | AMP + a [lipoyl-carrier protein] N6-lipoyl-L-lysine ⇌ lipoyl-AMP(1-) + apoprotein | intracellular | 2.7.7.63 | BL01079 or BL01548 | -
ATP:lipoate adenylyltransferase | H(+) + lipoate + ATP ⇌ diphosphate(3-) + lipoyl-AMP(1-) | intracellular | 2.7.7.63 | BL01079 or BL01548 | -

Subsystem: Lipoic acid metabolism